A KEGG organism pathway
Organism: Echinicola strongylocentroti (Prokaryotes > Bacteria > Bacteroidota > Echinicola)
Derived from the reference map by orthology, which does not show that the pathway is active here.

## Reaction sequence 1
1) Pyruvate => (S)-2-Acetolactate. (S)-2-Acetolactate + CO2 <=> 2 Pyruvate (R00226, EC 2.2.1.6). Catalysed by acetolactate synthase I/II/III large subunit: ilvB (DN752_15925); acetolactate synthase I/III small subunit: DN752_15930.
2) (S)-2-Acetolactate <=> 3-Hydroxy-3-methyl-2-oxobutanoic acid (R05071, EC 1.1.1.86). Catalysed by ketol-acid reductoisomerase: ilvC (DN752_15935).
3) 3-Hydroxy-3-methyl-2-oxobutanoic acid => (R)-2,3-Dihydroxy-3-methylbutanoate. (R)-2,3-Dihydroxy-3-methylbutanoate + NADP+ <=> 3-Hydroxy-3-methyl-2-oxobutanoic acid + NADPH + H+ (R04440, EC 1.1.1.86). Catalysed by ketol-acid reductoisomerase: ilvC.
Alternative to steps 2-3: (S)-2-Acetolactate => (R)-2,3-Dihydroxy-3-methylbutanoate. (R)-2,3-Dihydroxy-3-methylbutanoate + NADP+ <=> (S)-2-Acetolactate + NADPH + H+ (R04439, EC 1.1.1.86). Catalysed by ketol-acid reductoisomerase: ilvC.
4) (R)-2,3-Dihydroxy-3-methylbutanoate => 3-Methyl-2-oxobutanoic acid. (R)-2,3-Dihydroxy-3-methylbutanoate <=> 3-Methyl-2-oxobutanoic acid + H2O (R04441, EC 4.2.1.9). Catalysed by dihydroxy-acid dehydratase: ilvD (DN752_15920).
5) 3-Methyl-2-oxobutanoic acid <=> L-Valine. L-Valine + 2-Oxoglutarate <=> 3-Methyl-2-oxobutanoic acid + L-Glutamate (R01214, EC 2.6.1.42). Catalysed by branched-chain amino acid aminotransferase: DN752_06615, DN752_14045, DN752_16655.
6) New starting compound: 2-Oxobutanoate => (S)-2-Aceto-2-hydroxybutanoate. Pyruvate + 2-Oxobutanoate <=> (S)-2-Aceto-2-hydroxybutanoate + CO2 (R08648, EC 2.2.1.6). Catalysed by acetolactate synthase I/II/III large subunit: ilvB; acetolactate synthase I/III small subunit: DN752_15930.
7) (S)-2-Aceto-2-hydroxybutanoate <=> (R)-3-Hydroxy-3-methyl-2-oxopentanoate (R05069, EC 1.1.1.86). Catalysed by ketol-acid reductoisomerase: ilvC.
8) (R)-3-Hydroxy-3-methyl-2-oxopentanoate => (R)-2,3-Dihydroxy-3-methylpentanoate. (R)-2,3-Dihydroxy-3-methylpentanoate + NADP+ <=> (R)-3-Hydroxy-3-methyl-2-oxopentanoate + NADPH + H+ (R05068, EC 1.1.1.86). Catalysed by ketol-acid reductoisomerase: ilvC.
9) (R)-2,3-Dihydroxy-3-methylpentanoate => (S)-3-Methyl-2-oxopentanoic acid. (R)-2,3-Dihydroxy-3-methylpentanoate <=> (S)-3-Methyl-2-oxopentanoic acid + H2O (R05070, EC 4.2.1.9). Catalysed by dihydroxy-acid dehydratase: ilvD.
10) (S)-3-Methyl-2-oxopentanoic acid <=> L-Isoleucine. L-Isoleucine + 2-Oxoglutarate <=> (S)-3-Methyl-2-oxopentanoic acid + L-Glutamate (R02199, EC 2.6.1.42). Catalysed by branched-chain amino acid aminotransferase: DN752_06615, DN752_14045, DN752_16655.

## Reaction sequence 2
1) Oxaloacetate + Acetyl-CoA => Citrate. Citrate + CoA <=> Acetyl-CoA + H2O + Oxaloacetate (R00351, EC 2.3.3.1). Catalysed by citrate synthase: gltA (DN752_22085).
2) Citrate => Isocitrate. Citrate <=> cis-Aconitate + H2O (R01325, EC 4.2.1.3). Catalysed by aconitate hydratase A / 2-methylisocitrate dehydratase: acnA (DN752_03890), DN752_18675. Then: Isocitrate <=> cis-Aconitate + H2O (R01900, EC 4.2.1.3). Catalysed by aconitate hydratase A / 2-methylisocitrate dehydratase: acnA, DN752_18675. Alternatively: Citrate <=> Isocitrate (R01324, EC 4.2.1.3). Catalysed by aconitate hydratase A / 2-methylisocitrate dehydratase: acnA, DN752_18675.
3) Isocitrate => 2-Oxoglutarate. Isocitrate + NADP+ <=> Oxalosuccinate + NADPH + H+ (R01899, EC 1.1.1.42). Catalysed by isocitrate dehydrogenase: DN752_04010, DN752_15185. Then: Oxalosuccinate <=> 2-Oxoglutarate + CO2 (R00268, EC 1.1.1.42). Catalysed by isocitrate dehydrogenase: DN752_04010, DN752_15185. Alternatively: Isocitrate + NADP+ <=> 2-Oxoglutarate + CO2 + NADPH + H+ (R00267, EC 1.1.1.42). Catalysed by isocitrate dehydrogenase: DN752_04010, DN752_15185.

## Reaction sequence 3
1) Pyruvate => (R)-2-Methylmalate. Acetyl-CoA + Pyruvate + H2O <=> (R)-2-Methylmalate + CoA (R07399, EC 2.3.3.21). Catalysed by (R)-citramalate synthase: DN752_15950.
2) (R)-2-Methylmalate => 2-Methylmaleate. (R)-2-Methylmalate <=> 2-Methylmaleate + H2O (R03896, EC 4.2.1.35). Catalysed by 3-isopropylmalate/(R)-2-methylmalate dehydratase large subunit: leuC (DN752_15940); 3-isopropylmalate/(R)-2-methylmalate dehydratase small subunit: leuD (DN752_15945).
3) 2-Methylmaleate => D-erythro-3-Methylmalate. 2-Methylmaleate + H2O <=> D-erythro-3-Methylmalate (R03898, EC 4.2.1.35). Catalysed by 3-isopropylmalate/(R)-2-methylmalate dehydratase large subunit: leuC; 3-isopropylmalate/(R)-2-methylmalate dehydratase small subunit: leuD.
4) D-erythro-3-Methylmalate => 2-Oxobutanoate. 2-Oxobutanoate + CO2 + NADH + H+ <=> D-erythro-3-Methylmalate + NAD+ (R00994, EC 1.1.1.85). Catalysed by 3-isopropylmalate dehydrogenase: leuB (DN752_15955).

## Reaction sequence 4
1) 3-Methyl-2-oxobutanoic acid + Acetyl-CoA => alpha-Isopropylmalate. alpha-Isopropylmalate + CoA <=> Acetyl-CoA + 3-Methyl-2-oxobutanoic acid + H2O (R01213, EC 2.3.3.13). Catalysed by 2-isopropylmalate synthase: DN752_02520.
2) alpha-Isopropylmalate => (2R,3S)-3-Isopropylmalate. alpha-Isopropylmalate <=> 2-Isopropylmaleate + H2O (R03968, EC 4.2.1.33). Catalysed by 3-isopropylmalate/(R)-2-methylmalate dehydratase large subunit: leuC; 3-isopropylmalate/(R)-2-methylmalate dehydratase small subunit: leuD. Then: (2R,3S)-3-Isopropylmalate <=> 2-Isopropylmaleate + H2O (R04001, EC 4.2.1.33). Catalysed by 3-isopropylmalate/(R)-2-methylmalate dehydratase large subunit: leuC; 3-isopropylmalate/(R)-2-methylmalate dehydratase small subunit: leuD.
3) (2R,3S)-3-Isopropylmalate => 4-Methyl-2-oxopentanoate. (2R,3S)-3-Isopropylmalate + NAD+ <=> (2S)-2-Isopropyl-3-oxosuccinate + NADH + H+ (R04426, EC 1.1.1.85). Catalysed by 3-isopropylmalate dehydrogenase: leuB. Then: 4-Methyl-2-oxopentanoate + CO2 <=> (2S)-2-Isopropyl-3-oxosuccinate (R01652). Non-enzymatic.

## Reaction sequence 5 (genes listed for only part of it)
1) L-Glutamate => N-Acetyl-L-glutamate. Reaction R00259. No gene is listed for this step.
2) N-Acetyl-L-glutamate => N-Acetyl-L-glutamate 5-phosphate. ATP + N-Acetyl-L-glutamate <=> ADP + N-Acetyl-L-glutamate 5-phosphate (R02649, EC 2.7.2.8). Catalysed by acetylglutamate kinase: argB (DN752_02600).
3) N-Acetyl-L-glutamate 5-phosphate => N-Acetyl-L-glutamate 5-semialdehyde. N-Acetyl-L-glutamate 5-semialdehyde + Orthophosphate + NADP+ <=> N-Acetyl-L-glutamate 5-phosphate + NADPH + H+ (R03443, EC 1.2.1.38). Catalysed by N-acetyl-gamma-glutamyl-phosphate reductase: DN752_02585.
4) N-Acetyl-L-glutamate 5-semialdehyde => N-Acetylornithine. N-Acetylornithine + 2-Oxoglutarate <=> N-Acetyl-L-glutamate 5-semialdehyde + L-Glutamate (R02283, EC 2.6.1.11). Catalysed by acetylornithine/N-succinyldiaminopimelate aminotransferase: DN752_02590.
5) N-Acetylornithine => L-Ornithine. N-Acetylornithine + H2O <=> Acetate + L-Ornithine (R00669, EC 3.5.1.16). Catalysed by acetylornithine deacetylase: DN752_02605.

## Further reactions
L-Aspartate => 4-Phospho-L-aspartate. ATP + L-Aspartate <=> ADP + 4-Phospho-L-aspartate (R00480, EC 2.7.2.4). Catalysed by aspartate kinase: DN752_12725, DN752_15130.
4-Phospho-L-aspartate => L-Aspartate 4-semialdehyde. L-Aspartate 4-semialdehyde + Orthophosphate + NADP+ <=> 4-Phospho-L-aspartate + NADPH + H+ (R02291, EC 1.2.1.11). Catalysed by aspartate-semialdehyde dehydrogenase: DN752_09910.
2-Oxoglutarate <=> L-Glutamate. L-Alanine + 2-Oxoglutarate <=> Pyruvate + L-Glutamate (R00258, EC 2.6.1.2). Catalysed by alanine-synthesizing transaminase: DN752_06710.
Links 2-Oxoglutarate + L-Phenylalanine and L-Glutamate + Phenylpyruvate. L-Phenylalanine + 2-Oxoglutarate <=> Phenylpyruvate + L-Glutamate (R00694, EC 2.6.1.1). Catalysed by aspartate aminotransferase: DN752_09715.
Links 2-Oxoglutarate + L-Tyrosine and L-Glutamate + 3-(4-Hydroxyphenyl)pyruvate. L-Tyrosine + 2-Oxoglutarate <=> 3-(4-Hydroxyphenyl)pyruvate + L-Glutamate (R00734, EC 2.6.1.1). Catalysed by aspartate aminotransferase: DN752_09715.
2-Oxoglutarate => Succinyl-CoA. 2-Oxoglutarate + CoA + NAD+ <=> Succinyl-CoA + CO2 + NADH + H+ (R08549, EC 1.2.1.105). Catalysed by 2-oxoglutarate dehydrogenase E1 component: DN752_10215; dihydrolipoyl dehydrogenase: lpdA (DN752_06195), lpdA (DN752_10200); 2-oxoglutarate dehydrogenase E2 component (dihydrolipoamide succinyltransferase): DN752_10210, DN752_18215.
2-Oxoadipate => Glutaryl-CoA. 2-Oxoadipate + CoA + NAD+ <=> Glutaryl-CoA + CO2 + NADH + H+ (R01933, EC 1.2.1.-). Catalysed by dihydrolipoyl dehydrogenase: lpdA; 2-oxoglutarate dehydrogenase E2 component (dihydrolipoamide succinyltransferase): DN752_10210, DN752_18215.
Pyruvate => Acetyl-CoA. Pyruvate + CoA + NAD+ <=> Acetyl-CoA + CO2 + NADH + H+ (R00209, EC 1.2.1.104). Catalysed by pyruvate dehydrogenase E1 component subunit alpha: pdhA (DN752_12710); pyruvate dehydrogenase E1 component subunit beta: DN752_02440; dihydrolipoyl dehydrogenase: lpdA; pyruvate dehydrogenase E2 component (dihydrolipoyllysine-residue acetyltransferase): DN752_02915.
3-Methyl-2-oxobutanoic acid => 2-Methylpropanoyl-CoA. 3-Methyl-2-oxobutanoic acid + CoA + NAD+ <=> 2-Methylpropanoyl-CoA + CO2 + NADH + H+ (R01210, EC 1.2.1.25). Catalysed by dihydrolipoyl dehydrogenase: lpdA; 2-oxoisovalerate dehydrogenase E1 component: DN752_14725.
2-Oxobutanoate <=> (S)-2-Aminobutanoate. (S)-2-Aminobutanoate + 2-Oxoglutarate <=> 2-Oxobutanoate + L-Glutamate (R10991, EC 2.6.1.42). Catalysed by branched-chain amino acid aminotransferase: DN752_06615, DN752_14045, DN752_16655.
(S)-3-Methyl-2-oxopentanoic acid => (S)-2-Methylbutanoyl-CoA. (S)-3-Methyl-2-oxopentanoic acid + CoA + NAD+ <=> (S)-2-Methylbutanoyl-CoA + CO2 + NADH + H+ (R03171, EC 1.2.1.25). Catalysed by dihydrolipoyl dehydrogenase: lpdA; 2-oxoisovalerate dehydrogenase E1 component: DN752_14725.
Oxaloacetate <=> L-Aspartate. L-Aspartate + 2-Oxoglutarate <=> Oxaloacetate + L-Glutamate (R00355, EC 2.6.1.1). Catalysed by aspartate aminotransferase: DN752_09715.
alpha-Isopropylmalate => (2R,3S)-3-Isopropylmalate. (2R,3S)-3-Isopropylmalate <=> alpha-Isopropylmalate (R10170, EC 4.2.1.33). Catalysed by 3-isopropylmalate/(R)-2-methylmalate dehydratase large subunit: leuC; 3-isopropylmalate/(R)-2-methylmalate dehydratase small subunit: leuD.
(2R,3S)-3-Isopropylmalate => 4-Methyl-2-oxopentanoate. (2R,3S)-3-Isopropylmalate + NAD+ <=> 4-Methyl-2-oxopentanoate + CO2 + NADH + H+ (R10052, EC 1.1.1.85). Catalysed by 3-isopropylmalate dehydrogenase: leuB.
4-Methyl-2-oxopentanoate <=> L-Leucine. L-Leucine + 2-Oxoglutarate <=> 4-Methyl-2-oxopentanoate + L-Glutamate (R01090, EC 2.6.1.42). Catalysed by branched-chain amino acid aminotransferase: DN752_06615, DN752_14045, DN752_16655.
4-Methyl-2-oxopentanoate => 3-Methylbutanoyl-CoA. 4-Methyl-2-oxopentanoate + CoA + NAD+ <=> 3-Methylbutanoyl-CoA + CO2 + NADH + H+ (R01651, EC 1.2.1.25). Catalysed by dihydrolipoyl dehydrogenase: lpdA; 2-oxoisovalerate dehydrogenase E1 component: DN752_14725.
2-(2'-Methylthio)ethylmalic acid <=> 3-(2'-Methylthio)ethylmalic acid (R08620, EC 4.2.1.170). Catalysed by 3-isopropylmalate/(R)-2-methylmalate dehydratase large subunit: leuC.
Links 2-Oxo-5-methylthiopentanoic acid and Homomethionine. 2-Oxo-5-methylthiopentanoic acid + L-Amino acid <=> Homomethionine + 2-Oxo acid (R08622, EC 2.6.1.-). Catalysed by branched-chain amino acid aminotransferase: DN752_06615, DN752_14045, DN752_16655.
2-(3'-Methylthio)propylmalic acid <=> 3-(3'-Methylthio)propylmalic acid (R08624, EC 4.2.1.170). Catalysed by 3-isopropylmalate/(R)-2-methylmalate dehydratase large subunit: leuC.
Links 2-Oxo-6-methylthiohexanoic acid and Dihomomethionine. 2-Oxo-6-methylthiohexanoic acid + L-Amino acid <=> Dihomomethionine + 2-Oxo acid (R08626, EC 2.6.1.-). Catalysed by branched-chain amino acid aminotransferase: DN752_06615, DN752_14045, DN752_16655.
2-(4'-Methylthio)butylmalic acid <=> 3-(4'-Methylthio)butylmalic acid (R08628, EC 4.2.1.170). Catalysed by 3-isopropylmalate/(R)-2-methylmalate dehydratase large subunit: leuC.
2-(5'-Methylthio)pentylmalic acid <=> 3-(5'-Methylthio)pentylmalic acid (R08634, EC 4.2.1.170). Catalysed by 3-isopropylmalate/(R)-2-methylmalate dehydratase large subunit: leuC.
2-(6'-Methylthio)hexylmalic acid <=> 3-(6'-Methylthio)hexylmalic acid (R08641, EC 4.2.1.170). Catalysed by 3-isopropylmalate/(R)-2-methylmalate dehydratase large subunit: leuC.
2-(7'-Methylthio)heptylmalic acid <=> 3-(7'-Methylthio)heptylmalic acid (R08645, EC 4.2.1.170). Catalysed by 3-isopropylmalate/(R)-2-methylmalate dehydratase large subunit: leuC.

The pathway described above: 2-Oxocarboxylic acid metabolism - Echinicola strongylocentroti
KEGG pathway est01210
Class: Pathway map

2-Oxocarboxylic acids, also called 2-oxo acids and alpha-keto acids, are the most elementary set of metabolites that includes pyruvate (2-oxopropanoate), 2-oxobutanoate, oxaloacetate (2-oxosuccinate) and 2-oxoglutarate. This diagram illustrates the architecture of chain extension and modification reaction modules for 2-oxocarboxylic acids. The chain extension module RM001 is a tricarboxylic pathway where acetyl-CoA derived carbon is used to extend the chain length by one. The chain modification modules RM002 (including RM032) and RM033, together with a reductive amination step (RC00006 or RC00036), generate basic and branched-chain amino acids, respectively. The modification module RM030 is used in the biosynthesis of glucosinolates, a class of plant secondary metabolites, for conversion to oxime followed by addition of thio-glucose moiety. Furthermore, the chain extension from 2-oxoadipate to 2-oxosuberate is followed by coenzyme B biosynthesis in methonogenic archaea.

## Modules complete in this genome
Valine/isoleucine biosynthesis, pyruvate => valine / 2-oxobutanoate => isoleucine (M00019)
Citrate cycle, first carbon oxidation, oxaloacetate => 2-oxoglutarate (M00010)
Citrate cycle, second carbon oxidation, 2-oxoglutarate => oxaloacetate (M00011)
Isoleucine biosynthesis, pyruvate => 2-oxobutanoate (M00535)
Leucine biosynthesis, 2-oxoisovalerate => 2-oxoisocaproate (M00432)
Pyruvate oxidation, pyruvate => acetyl-CoA (M00307)

## Related pathways
Citrate cycle (TCA cycle); Arginine biosynthesis; Alanine, aspartate and glutamate metabolism; Glycine, serine and threonine metabolism; Cysteine and methionine metabolism; Valine, leucine and isoleucine biosynthesis; Lysine biosynthesis; Lysine degradation; Pyruvate metabolism; Propanoate metabolism; Methane metabolism
